GCA_000018045.1 (dienerlab/2026_strain_course): UDP-alpha-D-galactose biosynthesis
Organism: an organism or community that the file does not name
3 reactions and 1 gene.

reaction | equation | compartment | EC | gene rule | PMID
UDPglucose 4-epimerase | UDP-glucose ⇌ UDP-galactose | cytosol | 5.1.3.2 | CP000822_1_1968 | -
UDP-N-acetyl-D-glucosamine 4-epimerase | UDP-N-acetylglucosamine ⇌ UDP-N-acetyl-D-galactosamine | cytosol | 5.1.3.2 | CP000822_1_1968 | -
dTDPglucose 4-epimerase | dTDPglucose ⇌ dTDP-galactose | cytosol | 5.1.3.2 | CP000822_1_1968 | -